One subsystem of nodulatedPlant (diCenzo-Lab/011_2023_Soybean_FBA), a genome-scale metabolic model of an organism or community that the file does not name: 21 reactions and 56 genes.
The model file names no subsystems; reactions are grouped by the subsystem or pathway that their identifiers have in BiGG, VMH, KEGG or MetaCyc, so a group may be only a fragment of its pathway.

reaction | equation | compartment | EC | gene rule | PMID
Bacteroid_ATPS4r | 4 Bacteroid_MNXM1 [extracellular space] + Bacteroid_adp [cytosol] + Bacteroid_pi [cytosol] → Bacteroid_atp [cytosol] + Bacteroid_h2o [cytosol] + 3 Bacteroid_h [cytosol] | several | - | (Bacteroid_bll1185 or Bacteroid_bll1186) and Bacteroid_bsl1187 and Bacteroid_bll1188 and Bacteroid_bll0439 and Bacteroid_bll0440 and Bacteroid_bll0441 and Bacteroid_bll0442 and Bacteroid_bll0443 | -
Bacteroid_COBOU | 4 Bacteroid_h [cytosol] + 0.5 Bacteroid_o2 [cytosol] + Bacteroid_q8h2 [cytosol] ⇌ 4 Bacteroid_MNXM1 [extracellular space] + Bacteroid_h2o [cytosol] + Bacteroid_q8 [cytosol] | several | - | (Bacteroid_bll3782 or Bacteroid_bll3783 or Bacteroid_blr1175) and (Bacteroid_bll3784 or Bacteroid_bll4480 or Bacteroid_blr1171) and (Bacteroid_bll3785 or Bacteroid_bll4481 or Bacteroid_blr1170) and Bacteroid_blr2763 and Bacteroid_blr2764 and Bacteroid_blr2766 and Bacteroid_bsr2765 | -
Bacteroid_THD2 | 2 Bacteroid_MNXM1 [extracellular space] + Bacteroid_nadh [cytosol] + Bacteroid_nadp [cytosol] → 2 Bacteroid_h [cytosol] + Bacteroid_nad [cytosol] + Bacteroid_nadph [cytosol] | several | - | - | -
Bacteroid_COBDM | 2 Bacteroid_h [cytosol] + Bacteroid_mql8 [cytosol] + 0.5 Bacteroid_o2 [cytosol] → 2 Bacteroid_MNXM1 [extracellular space] + Bacteroid_h2o [cytosol] + Bacteroid_mqn8 [cytosol] | several | - | (Bacteroid_blr2485 and Bacteroid_blr2486 and (Bacteroid_bll0282 or Bacteroid_blr3729) and (Bacteroid_bll0283 or Bacteroid_blr3728) | -
Bacteroid_POX | Bacteroid_h2o + Bacteroid_pyr + Bacteroid_q8 → Bacteroid_ac + Bacteroid_co2 + Bacteroid_q8h2 | cytosol | - | - | -
Bacteroid_COBDU | 2 Bacteroid_h [cytosol] + 0.5 Bacteroid_o2 [cytosol] + Bacteroid_q8h2 [cytosol] → 2 Bacteroid_MNXM1 [extracellular space] + Bacteroid_h2o [cytosol] + Bacteroid_q8 [cytosol] | several | - | (Bacteroid_blr2485 and Bacteroid_blr2486 and (Bacteroid_bll0282 or Bacteroid_blr3729) and (Bacteroid_bll0283 or Bacteroid_blr3728) | -
Bacteroid_PPA | Bacteroid_h2o + Bacteroid_ppi → 2 Bacteroid_pi | cytosol | - | Bacteroid_bll5026 or (Bacteroid_bll7647 or Bacteroid_blr0548) | -
Bacteroid_PPA2 | Bacteroid_h2o + Bacteroid_pppi ⇌ Bacteroid_h + Bacteroid_pi + Bacteroid_ppi | cytosol | - | - | -
Bacteroid_MPH | Bacteroid_h2 [cytosol] + 2 Bacteroid_h [cytosol] + Bacteroid_mqn8 [cytosol] → 2 Bacteroid_MNXM1 [extracellular space] + Bacteroid_mql8 [cytosol] | several | - | - | -
Bacteroid_NADH11 | 4 Bacteroid_h [cytosol] + Bacteroid_mqn8 [cytosol] + Bacteroid_nadh [cytosol] → 3 Bacteroid_MNXM1 [extracellular space] + Bacteroid_mql8 [cytosol] + Bacteroid_nad [cytosol] | several | - | Bacteroid_blr6339 and (Bacteroid_bll0717 or Bacteroid_bll1051 or Bacteroid_bll2792 or Bacteroid_blr2205 or Bacteroid_blr3727) and Bacteroid_blr4279 and Bacteroid_bll4904 and Bacteroid_bll4905 and Bacteroid_bll4906 and Bacteroid_bll4907 and Bacteroid_bll4908 and Bacteroid_bll4909 and Bacteroid_bll4910 and Bacteroid_bll4911 and Bacteroid_bll4912 and Bacteroid_bll4914 and Bacteroid_bll4916 and Bacteroid_bll4917 and Bacteroid_bll4918 and Bacteroid_bll4919 | -
Bacteroid_NADH16 | Bacteroid_h + Bacteroid_nadh + Bacteroid_q8 → Bacteroid_nad + Bacteroid_q8h2 | cytosol | - | Bacteroid_blr6339 and (Bacteroid_bll0717 or Bacteroid_bll1051 or Bacteroid_bll2792 or Bacteroid_blr2205 or Bacteroid_blr3727) and Bacteroid_blr4279 and Bacteroid_bll4904 and Bacteroid_bll4905 and Bacteroid_bll4906 and Bacteroid_bll4907 and Bacteroid_bll4908 and Bacteroid_bll4909 and Bacteroid_bll4910 and Bacteroid_bll4911 and Bacteroid_bll4912 and Bacteroid_bll4914 and Bacteroid_bll4916 and Bacteroid_bll4917 and Bacteroid_bll4918 and Bacteroid_bll4919 | -
Bacteroid_NADH17pp | Bacteroid_h + Bacteroid_mqn8 + Bacteroid_nadh → Bacteroid_mql8 + Bacteroid_nad | cytosol | - | Bacteroid_blr6339 and (Bacteroid_bll0717 or Bacteroid_bll1051 or Bacteroid_bll2792 or Bacteroid_blr2205 or Bacteroid_blr3727) and Bacteroid_blr4279 and Bacteroid_bll4904 and Bacteroid_bll4905 and Bacteroid_bll4906 and Bacteroid_bll4907 and Bacteroid_bll4908 and Bacteroid_bll4909 and Bacteroid_bll4910 and Bacteroid_bll4911 and Bacteroid_bll4912 and Bacteroid_bll4914 and Bacteroid_bll4916 and Bacteroid_bll4917 and Bacteroid_bll4918 and Bacteroid_bll4919 | -
Bacteroid_NADPHQR2 | Bacteroid_h + Bacteroid_nadph + Bacteroid_q8 → Bacteroid_nadp + Bacteroid_q8h2 | cytosol | - | - | -
Bacteroid_NADPHQR3 | Bacteroid_h + Bacteroid_mqn8 + Bacteroid_nadph → Bacteroid_mql8 + Bacteroid_nadp | cytosol | - | - | -
Bacteroid_NTRIR2x | 5 Bacteroid_h + 3 Bacteroid_nadh + Bacteroid_no2 → 2 Bacteroid_h2o + 3 Bacteroid_nad + Bacteroid_nh3 | cytosol | - | - | -
Bacteroid_UPDH | 4 Bacteroid_h [cytosol] + Bacteroid_nadh [cytosol] + Bacteroid_q8 [cytosol] → 3 Bacteroid_MNXM1 [extracellular space] + Bacteroid_nad [cytosol] + Bacteroid_q8h2 [cytosol] | several | - | Bacteroid_blr6339 and (Bacteroid_bll0717 or Bacteroid_bll1051 or Bacteroid_bll2792 or Bacteroid_blr2205 or Bacteroid_blr3727) and Bacteroid_blr4279 and Bacteroid_bll4904 and Bacteroid_bll4905 and Bacteroid_bll4906 and Bacteroid_bll4907 and Bacteroid_bll4908 and Bacteroid_bll4909 and Bacteroid_bll4910 and Bacteroid_bll4911 and Bacteroid_bll4912 and Bacteroid_bll4914 and Bacteroid_bll4916 and Bacteroid_bll4917 and Bacteroid_bll4918 and Bacteroid_bll4919 | -
Bacteroid_UPH | Bacteroid_h2 [cytosol] + 2 Bacteroid_h [cytosol] + Bacteroid_q8 [cytosol] → 2 Bacteroid_MNXM1 [extracellular space] + Bacteroid_q8h2 [cytosol] | several | - | - | -
Bacteroid_FRD7 | Bacteroid_q8 + Bacteroid_succ → Bacteroid_fum + Bacteroid_q8h2 | cytosol | - | Bacteroid_blr0512 and Bacteroid_blr0513 and Bacteroid_blr0514 and Bacteroid_blr0515 | -
Bacteroid_G3PD5 | Bacteroid_glyc3p + Bacteroid_q8 → Bacteroid_dhap + Bacteroid_q8h2 | cytosol | - | - | -
Bacteroid_LDH_D2 | Bacteroid_lac__D + Bacteroid_q8 → Bacteroid_pyr + Bacteroid_q8h2 | cytosol | - | - | -
Bacteroid_G3PD6 | Bacteroid_glyc3p + Bacteroid_mqn8 → Bacteroid_dhap + Bacteroid_mql8 | cytosol | - | - | -

Subsystem: bja00190